De Novo Triacylglycerol Biosynthesis TG(24:0/20:3(5Z,8Z,11Z)/20:3(8Z,11Z,14Z)) (SMP0037019, PW037921)

Organism: Homo sapiens
Category: Metabolite Pathway / Metabolic

Summary
A triglyceride (TG, triacylglycerol, TAG, or triacylglyceride) is an ester derived from glycerol and three fatty acids. Triglycerides are the main constituents of body fat in humans and other animals, as well as vegetable fat. They are also present in the blood to enable the bidirectional transference of adipose fat and blood glucose from the liver, and are a major component of human skin oils. (Wikipedia) De novo biosynthesis of triglycerides is also known as the phosphatidic acid pathway, and it is mainly associated with the liver and adipose tissue. All membrane-localized enzymes are coloured dark green in the image. First, dihydroxyacetone phosphate (or glycerone phosphate) from glycolysis is used by the cytosolic enzyme glycerol-3-phosphate dehydrogenase [NAD(+)] to synthesize sn-glycerol 3-phosphate. Second, the mitochondrial outer membrane enzyme glycerol-3-phosphate acyltransferase esterifies an acyl-group to the sn-1 position of sn-glycerol 3-phosphate to form 1-acyl-sn-glycerol 3-phosphate (lysophosphatidic acid or LPA). The next three steps are localized to the endoplasmic reticulum membrane. The enzyme 1-acyl-sn-glycerol-3-phosphate acyltransferase converts LPA into phosphatidic acid (1,2-diacyl-sn-glycerol 3-phosphate) by esterifying an acyl-group to the sn-2 position of the glycerol backbone. Next, magnesium-dependent phosphatidate phosphatase catalyzes the conversion of phosphatidic acid into diacylglycerol. Last, the enzyme diacylglycerol O-acyltransferase synthesizes triacylglycerol from diacylglycerol and a fatty acyl-CoA.

Reactions and transport
1. NADH + Dihydroxyacetone phosphate + Hydrogen Ion => NAD + Glycerol 3-phosphate; catalysed by Glycerol-3-phosphate dehydrogenase [NAD(+)], cytoplasmic (GPD1)
2. Tetracosanoyl-CoA + Glycerol 3-phosphate => Coenzyme A + LPA(24:0/0:0); catalysed by Glycerol-3-phosphate acyltransferase 1, mitochondrial (GPAM)
3. LPA(24:0/0:0) + Meadoyl-CoA => Coenzyme A + PA(24:0/20:3(5Z,8Z,11Z)); catalysed by 1-acyl-sn-glycerol-3-phosphate acyltransferase alpha (AGPAT1)
4. Water + PA(24:0/20:3(5Z,8Z,11Z)) => DG(24:0/20:3(5Z,8Z,11Z)/0:0) + Phosphate; catalysed by Phosphatidate phosphatase LPIN1 (LPIN1)
5. Dihomo-gamma-Linolenoyl-CoA + DG(24:0/20:3(5Z,8Z,11Z)/0:0) => Coenzyme A + TG(24:0/20:3(5Z,8Z,11Z)/20:3(8Z,11Z,14Z)); catalysed by Diacylglycerol O-acyltransferase 1 (DGAT1)

Linked pathways
Glycolysis via Dihydroxyacetone phosphate

Proteins
Glycerol-3-phosphate acyltransferase 1, mitochondrial (GPAM, Q9HCL2); Glycerol-3-phosphate dehydrogenase [NAD(+)], cytoplasmic (GPD1, P21695); 1-acyl-sn-glycerol-3-phosphate acyltransferase alpha (AGPAT1, Q99943); Diacylglycerol O-acyltransferase 1 (DGAT1, O75907); Phosphatidate phosphatase LPIN1 (LPIN1, Q14693)

Metabolites
Coenzyme A; DG(24:0/20:3(5Z,8Z,11Z)/0:0); Dihomo-gamma-Linolenoyl-CoA; Dihydroxyacetone phosphate; Glycerol 3-phosphate; Hydrogen Ion; LPA(24:0/0:0); Meadoyl-CoA; NAD; NADH; PA(24:0/20:3(5Z,8Z,11Z)); Phosphate; TG(24:0/20:3(5Z,8Z,11Z)/20:3(8Z,11Z,14Z)); Tetracosanoyl-CoA; Water

References
PMID 18238778, PMID 21873652, PMID 16214399, PMID 8944226, PMID 24549054, PMID 7772607, PMID 14702039, PMID 17974005